One subsystem of Model Exported from COBRA Toolbox (emilpaulitz/PCM), a genome-scale metabolic model of an organism or community that the file does not name: 6 reactions and 1 gene.

1. 2-isopentenyl-diphosphate:AMP delta2-isopentenyltransferase, EC 2.5.1.27
   Adenosine 5-monophosphate + 2 H+, proton + Dimethylallyl_diphosphate -> Diphosphate, Pyrophosphate + N6-Prenyladenosine 5'-phosphate  (chloroplast)

2. isopentenyladenosine-5'-monophosphate,NADPH---hemoprotein reductase:oxygen oxidoreductase (trans-zeatin-riboside-monophosphate-forming), EC 1.14.13.-
   O2, oxygen + H+, proton + [Reduced NADPH---hemoprotein reductase] + N6-Prenyladenosine 5'-phosphate <-> H2O, water + [Oxidized NADPH---hemoprotein reductase] + trans-Zeatin riboside monophosphate  (chloroplast)

3. trans-Zeatin riboside monophosphate dephosphorylation
   H2O, water + trans-Zeatin riboside monophosphate <-> Orthophosphate + 2 H+, proton + trans-Zeatin riboside  (chloroplast)

4. dimethylallyl-diphosphate:ADP dimethylallyltransferase, EC 2.5.1.112
   Adenosine 5-diphosphate + 3 H+, proton + Dimethylallyl_diphosphate -> Diphosphate, Pyrophosphate + N6-Prenyladenosine 5'-diphosphate  (chloroplast)
   Genes: ATBay_0_1G33310

5. dimethylallyl-diphosphate:ATP dimethylallyltransferase, EC 2.5.1.112
   Adenosine 5-triphosphate + 4 H+, proton + Dimethylallyl_diphosphate -> Diphosphate, Pyrophosphate + N6-Prenyladenosine 5'-triphosphate  (chloroplast)
   Genes: ATBay_0_1G33310

6. trans-zeatin riboside transporter, precursor for zeatin/cytokininin production
   trans-Zeatin riboside [chloroplast] -> trans-Zeatin riboside [cytosol]

Subsystem: cytokinin biosynthesis